A KEGG organism pathway
Organism: Bacillus anthracis Sterne (Prokaryotes > Bacteria > Bacilli > Bacillus)
The steps and any description are KEGG's general ones. This genome's genes are matched to them by orthology.

Genes:
  BAS5050: glycosyl transferase, group 4 family protein [K02851; EC 2.7.8.33, 2.7.8.35]
  BAS0844: alginate O-acetyltransferase, putative [K19294]
  BAS0845: alginate O-acetyltransferase, putative [K19294]
  BAS0088: serine O-acetyltransferase [K00640; EC 2.3.1.30]

The pathway described above: Exopolysaccharide biosynthesis - Bacillus anthracis Sterne
KEGG pathway bat00543
Class: Metabolism > Glycan biosynthesis and metabolism
